Limonene and pinene degradation in Escherichia coli O157:H7 (strain TW14359 / EHEC)
Subsystem of Path2Models BMID000000142028, a genome-scale metabolic model of Escherichia coli O157:H7 (strain TW14359 / EHEC). It holds 2 reactions and 2 genes.
The model assigns no subsystems; reactions are grouped by the KEGG pathway of their KEGG reaction, so a group may be only a fragment of its pathway. Arrows are two-way because the pipeline did not curate directions.

reaction | equation | compartment | EC | gene rule | PMID
trans-2-Methyl-5-isopropylhexa-2,5-dienoyl-CoA hydro-lyase | 3-Hydroxy-2,6-dimethyl-5-methylene-heptanoyl-CoA <=> trans-2-Methyl-5-isopropylhexa-2,5-dienoyl-CoA + H2O | intracellular | 4.2.1.17 | ECSP_3215 or ECSP_4899 | -
cis-2-Methyl-5-isopropylhexa-2,5-dienoyl-CoA hydro-lyase | 3-Hydroxy-2,6-dimethyl-5-methylene-heptanoyl-CoA <=> cis-2-Methyl-5-isopropylhexa-2,5-dienoyl-CoA + H2O | intracellular | 4.2.1.17 | ECSP_3215 or ECSP_4899 | -